# Biosynthesis of siderophore group nonribosomal peptides - Stenotrophomonas maltophilia D457
KEGG pathway smz01053
Organism: Stenotrophomonas maltophilia D457 (Prokaryotes > Bacteria > other Gammaproteobacteria > Stenotrophomonas)
Genes are placed on KEGG's reference pathway by orthology. The organism may not use every step.
Class: Metabolism > Metabolism of terpenoids and polyketides

## Reactions
- Chorismate <=> Isochorismate (R01717, EC 5.4.4.2). Catalysed by isochorismate synthase: entC (SMD_2468).
- Isochorismate => (2S,3S)-2,3-Dihydro-2,3-dihydroxybenzoate. Isochorismate + H2O <=> (2S,3S)-2,3-Dihydro-2,3-dihydroxybenzoate + Pyruvate (R03037, EC 3.3.2.1). Catalysed by bifunctional isochorismate lyase / aryl carrier protein: entB (SMD_2466).
- (2S,3S)-2,3-Dihydro-2,3-dihydroxybenzoate => 2,3-Dihydroxybenzoate. (2S,3S)-2,3-Dihydro-2,3-dihydroxybenzoate + NAD+ <=> 2,3-Dihydroxybenzoate + NADH + H+ (R01505, EC 1.3.1.28). Catalysed by 2,3-dihydro-2,3-dihydroxybenzoate dehydrogenase: entA (SMD_2463).
- 2,3-Dihydroxybenzoate => Enterochelin. 6 ATP + 3 2,3-Dihydroxybenzoate + 3 L-Serine <=> Enterochelin + 6 AMP + 6 Diphosphate (R07644, EC 6.3.2.14). Catalysed by bifunctional isochorismate lyase / aryl carrier protein: entB; 2,3-dihydroxybenzoate---[aryl-carrier protein] ligase: entE (SMD_2467); L-serine---[L-seryl-carrier protein] ligase: entF (SMD_2464).

## Compounds on the reference map, across all species
Citrate; 2,3-Dihydroxybenzoate; 3,4-Dihydroxybenzoate; Chorismate; Spermidine; Salicylate; Isochorismate; 3-Dehydroshikimate; (2S,3S)-2,3-Dihydro-2,3-dihydroxybenzoate; Enterochelin; Vibriobactin; Pyochelin; Yersiniabactin; Mycobactin S; Corynebactin; Myxochelin A; Myxochelin B; 3,4-Dihydroxybenzoyl-[aryl-carrier protein]; (3,4-Dihydroxybenzoyl)adenylate; N-Citryl-spermidine; N1-(3,4-Dihydroxybenzoyl)-N8-citryl spermidine; N8,N'8-Citryl-bis(spermidine); N1-(3,4-Dihydroxybenzoyl)-N8,N'8-citryl-bis(spermidine); Petrobactin

## Related pathways
- Phenylalanine, tyrosine and tryptophan biosynthesis
